ppGpp biosynthesis in an organism or community that the file does not name
Subsystem of Caccovivens_sp930979925_corn_gapFilled_adapted (ParkinsonLab/Chicken_microbiome), a genome-scale metabolic model of an organism or community that the file does not name. It holds 3 reactions and 2 genes.
The model file names no subsystems; reactions are grouped by the subsystem or pathway that their identifiers have in BiGG, VMH, KEGG or MetaCyc, so a group may be only a fragment of its pathway.

1. ATP:GTP 3'-diphosphotransferase (rxn00303_c0), EC 2.7.6.5
   ATP + GTP → AMP + 2 H+ + Guanosine 5'-triphosphate,3'-diphosphate  (cytosol)
   Genes: k141_248_1628_3

2. GDP diphosphokinase (rxn08598_c0), EC 2.7.6.5
   ATP + GDP → AMP + 2 H+ + Guanosine 3',5'-bis(diphosphate)  (cytosol)
   Genes: k141_248_1628_3

3. guanosine-3',5'-bis(diphosphate) 3'-diphosphohydrolase (rxn00242_c0), EC 3.1.7.2
   H2O + Guanosine 3',5'-bis(diphosphate) → PPi + GDP  (cytosol)
   Genes: k141_248_1631_3

Genes: k141_248_1631_3, k141_248_1628_3